bin_169 (David-Lee86/min-com-choc): L-methionine degradation II
Organism: an organism or community that the file does not name
3 reactions and 3 genes.

reaction | equation | compartment | EC | gene rule | PMID
L-methionine methanethiol-lyase | L-methionine → methanethiol + (2Z)-2-aminobut-2-enoate + H+ | cytosol | - | - | -
RXN-15121 | (2Z)-2-aminobut-2-enoate → 2-iminobutanoate | cytosol | - | - | -
RXN-15123 | 2-iminobutanoate + H2O + H+ → 2-oxobutanoate + ammonium | cytosol | - | (bin_169_contig54_10438_10830_-) or (bin_169_contig72_101145_101540_-) or (bin_169_contig52_113187_113573_-) | -